A KEGG organism pathway
Organism: Neomoorella thermoacetica DSM 2955 (Prokaryotes > Bacteria > Clostridia > Neomoorella)
The steps and any description are KEGG's general ones. This genome's genes are matched to them by orthology.

[Reactions]
Nitrogen => Ammonia. 16 ATP + Nitrogen + 8 Reduced ferredoxin + 8 H+ + 16 H2O <=> 16 Orthophosphate + 16 ADP + 8 Oxidized ferredoxin + 2 Ammonia + Hydrogen (R05185, EC 1.18.6.1). Catalysed by nitrogenase molybdenum-iron protein alpha chain: vnfD (MOTHA_c05880).
Nitrate => Nitrite. Nitrite + H2O + 2 Oxidized ferredoxin <=> Nitrate + 2 Reduced ferredoxin (R00791, EC 1.7.7.2). Catalysed by ferredoxin-nitrate reductase: narB (MOTHA_c20250).

This pathway is Nitrogen cycle - Neomoorella thermoacetica DSM 2955.
KEGG pathway mthz01310
Class: Pathway map
